One subsystem of EMBL GEMs Corynebacterium argentoratense DSM 44202, a genome-scale metabolic model of Corynebacterium argentoratense DSM 44202: 20 reactions and 20 genes.
The model file names no subsystems; reactions are grouped by the subsystem or pathway that their identifiers have in BiGG, VMH, KEGG or MetaCyc, so a group may be only a fragment of its pathway.

reaction | equation | compartment | EC | gene rule | PMID
Adenylosuccinate synthase | L-Aspartate + GTP + IMP -> N6-(1,2-Dicarboxyethyl)-AMP + GDP + 2 H+ + Phosphate | cytosol | 6.3.4.4 | CARG_RS08685 | -
Adenylsuccinate lyase | N6-(1,2-Dicarboxyethyl)-AMP <-> AMP + Fumarate | cytosol | 4.3.2.2 | purB | -
Adenylosuccinate lyase | (S)-2-[5-Amino-1-(5-phospho-D-ribosyl)imidazole-4-carboxamido]succinate <-> 5-Amino-1-(5-Phospho-D-ribosyl)imidazole-4-carboxamide + Fumarate | cytosol | 4.3.2.2 | purB | -
Phosphoribosylaminoimidazolecarboxamide formyltransferase | 10-Formyltetrahydrofolate + 5-Amino-1-(5-Phospho-D-ribosyl)imidazole-4-carboxamide <-> 5-Formamido-1-(5-phospho-D-ribosyl)imidazole-4-carboxamide + 5,6,7,8-Tetrahydrofolate | cytosol | 2.1.2.3 | purH | -
IMP cyclohydrolase | H2O + IMP <-> 5-Formamido-1-(5-phospho-D-ribosyl)imidazole-4-carboxamide | cytosol | 3.5.4.10 | purH | -
Phosphoribosylglycinamide formyltransferase | 10-Formyltetrahydrofolate + N1-(5-Phospho-D-ribosyl)glycinamide <-> N2-Formyl-N1-(5-phospho-D-ribosyl)glycinamide + H+ + 5,6,7,8-Tetrahydrofolate | cytosol | 2.1.2.2 | WP_041746920.1 | -
Phosphoribosylformylglycinamidine synthase | ATP + N2-Formyl-N1-(5-phospho-D-ribosyl)glycinamide + L-Glutamine + H2O -> ADP + 2-(Formamido)-N1-(5-phospho-D-ribosyl)acetamidine + L-Glutamate + H+ + Phosphate | cytosol | 6.3.5.3 | purQ and WP_041747778.1 | -
Phosphoribosylaminoimidazole synthase | ATP + 2-(Formamido)-N1-(5-phospho-D-ribosyl)acetamidine -> ADP + 5-amino-1-(5-phospho-D-ribosyl)imidazole + 2 H+ + Phosphate | cytosol | 6.3.3.1 | WP_081761664.1 | -
Aspartate carbamoyltransferase | L-Aspartate + Carbamoyl phosphate -> N-Carbamoyl-L-aspartate + H+ + Phosphate | cytosol | 2.1.3.2 | CARG_RS05100 | -
Dihydroorotase | (S)-Dihydroorotate + H2O <-> N-Carbamoyl-L-aspartate + H+ | cytosol | 3.5.2.3 | CARG_RS05095 | -
Dihydoorotic acid dehydrogenase (quinone8) | (S)-Dihydroorotate + Ubiquinone-8 -> Orotate + Ubiquinol-8 | cytosol | - | CARG_RS04755 | -
Orotate phosphoribosyltransferase | Orotidine 5'-phosphate + Diphosphate <-> Orotate + 5-Phospho-alpha-D-ribose 1-diphosphate | cytosol | 2.4.2.10 | pyrE | -
Glutamine phosphoribosyldiphosphate amidotransferase | L-Glutamine + H2O + 5-Phospho-alpha-D-ribose 1-diphosphate -> L-Glutamate + Diphosphate + 5-Phospho-beta-D-ribosylamine | cytosol | 2.4.2.14 | hisH or WP_081761735.1 | -
Phosphoribosylglycinamide synthase | ATP + Glycine + 5-Phospho-beta-D-ribosylamine <-> ADP + N1-(5-Phospho-D-ribosyl)glycinamide + H+ + Phosphate | cytosol | 6.3.4.13 | purD | -
GAR transformylase-T | ATP + Formate + N1-(5-Phospho-D-ribosyl)glycinamide -> ADP + N2-Formyl-N1-(5-phospho-D-ribosyl)glycinamide + H+ + Phosphate | cytosol | 2.1.2.- | purT | -
Dihydroorotic acid (menaquinone-8) | (S)-Dihydroorotate + Menaquinone 8 -> Menaquinol 8 + Orotate | cytosol | - | CARG_RS04755 | -
IMP dehydrogenase | H2O + IMP + Nicotinamide adenine dinucleotide -> H+ + Nicotinamide adenine dinucleotide - reduced + Xanthosine 5'-phosphate | cytosol | 1.1.1.205 | CARG_RS03980 | -
GMP synthase | ATP + L-Glutamine + H2O + Xanthosine 5'-phosphate -> AMP + L-Glutamate + GMP + 2 H+ + Diphosphate | cytosol | 6.3.5.2 | CARG_RS04850 or guaA | -
Orotidine-5'-phosphate decarboxylase | H+ + Orotidine 5'-phosphate -> CO2 + UMP | cytosol | 4.1.1.23 | pyrF | -
Phosphoribosylaminoimidazolesuccinocarboxamide synthase | 5-amino-1-(5-phospho-D-ribosyl)imidazole-4-carboxylate + L-Aspartate + ATP -> (S)-2-[5-Amino-1-(5-phospho-D-ribosyl)imidazole-4-carboxamido]succinate + ADP + H+ + Phosphate | cytosol | 6.3.2.6 | CARG_RS08305 | -

Subsystem: Purine and Pyrimidine Biosynthesis